O-Antigen nucleotide sugar biosynthesis - Paenibacillus mucilaginosus 3016
KEGG pathway pmq00541
Organism: Paenibacillus mucilaginosus 3016 (Prokaryotes > Bacteria > Bacilli > Paenibacillus)
Derived from the reference map by orthology, which does not show that the pathway is active here.
Class: Metabolism > Glycan biosynthesis and metabolism

## dTDP-L-Rha biosynthesis, Glc-1P => dTDP-L-Rha (module M00793, complete in this genome)
1. D-Glucose 1-phosphate => dTDP-glucose. dTTP + D-Glucose 1-phosphate <=> Diphosphate + dTDP-glucose (R02328, EC 2.7.7.24). Catalysed by glucose-1-phosphate thymidylyltransferase: PM3016_546, PM3016_6154.
2. dTDP-glucose => dTDP-4-oxo-6-deoxy-D-glucose. dTDP-glucose <=> dTDP-4-oxo-6-deoxy-D-glucose + H2O (R06513, EC 4.2.1.46). Catalysed by dTDP-glucose 4,6-dehydratase: PM3016_4751, PM3016_554, PM3016_6153.
3. dTDP-4-oxo-6-deoxy-D-glucose <=> dTDP-4-dehydro-beta-L-rhamnose (R06514, EC 5.1.3.13). Catalysed by dTDP-4-dehydrorhamnose 3,5-epimerase: PM3016_553, PM3016_6151.
4. dTDP-4-dehydro-beta-L-rhamnose => dTDP-L-rhamnose. dTDP-L-rhamnose + NADP+ <=> dTDP-4-dehydro-beta-L-rhamnose + NADPH + H+ (R02777, EC 1.1.1.133). Catalysed by dTDP-4-dehydrorhamnose reductase: PM3016_555, PM3016_6152.

## GDP-D-Rha4N biosynthesis, Fru-6P => GDP-D-Rha4N (module M01006, complete in this genome)
1. D-Fructose 6-phosphate => D-Mannose 6-phosphate. D-Mannose 6-phosphate <=> D-Fructose 6-phosphate (R00772, EC 5.3.1.8). Catalysed by mannose-6-phosphate isomerase: PM3016_625.
2. D-Mannose 6-phosphate <=> D-Mannose 1-phosphate (R01818, EC 5.4.2.8). Catalysed by mannose-1-phosphate guanylyltransferase / phosphomannomutase: PM3016_659.
3. D-Mannose 1-phosphate <=> GDP-mannose. GTP + D-Mannose 1-phosphate <=> Diphosphate + GDP-mannose (R00885, EC 2.7.7.13). Catalysed by mannose-1-phosphate guanylyltransferase: PM3016_3534, PM3016_6346; mannose-1-phosphate guanylyltransferase / phosphomannomutase: PM3016_659.
4. GDP-mannose => GDP-4-dehydro-6-deoxy-D-mannose. GDP-mannose <=> GDP-4-dehydro-6-deoxy-D-mannose + H2O (R00888, EC 4.2.1.47). Catalysed by GDPmannose 4,6-dehydratase: PM3016_6361.
5. GDP-4-dehydro-6-deoxy-D-mannose => GDP-4-amino-4,6-dideoxy-alpha-D-mannose. GDP-4-amino-4,6-dideoxy-alpha-D-mannose + 2-Oxoglutarate <=> GDP-4-dehydro-6-deoxy-D-mannose + L-Glutamate (R10460, EC 2.6.1.102). Catalysed by perosamine synthetase: PM3016_3539.

## GDP-D-Rha biosynthesis, GDP-Man => GDP-D-Rha (module M01018, complete in this genome)
1. GDP-mannose => GDP-4-dehydro-6-deoxy-D-mannose. Reaction R00888 (PM3016_6361), as in step 4 of module M01006.
2. GDP-4-dehydro-6-deoxy-D-mannose => GDP-6-deoxy-D-mannose. GDP-6-deoxy-D-mannose + NAD+ <=> GDP-4-dehydro-6-deoxy-D-mannose + NADH + H+ (R03397, EC 1.1.1.281). Catalysed by GDP-4-dehydro-6-deoxy-D-mannose reductase: PM3016_3535, PM3016_6150. Alternatively: GDP-6-deoxy-D-mannose + NADP+ <=> GDP-4-dehydro-6-deoxy-D-mannose + NADPH + H+ (R03399, EC 1.1.1.281). Catalysed by GDP-4-dehydro-6-deoxy-D-mannose reductase: PM3016_3535, PM3016_6150.

## CDP-Abe biosynthesis, Glc-1P => CDP-Abe (module M01030, partly present)
1. D-Glucose 1-phosphate <=> CDP-glucose. CTP + D-Glucose 1-phosphate <=> Diphosphate + CDP-glucose (R00956, EC 2.7.7.33). Catalysed by glucose-1-phosphate cytidylyltransferase: PM3016_4482.
2. CDP-glucose => CDP-4-dehydro-6-deoxy-D-glucose. CDP-glucose <=> CDP-4-dehydro-6-deoxy-D-glucose + H2O (R02426, EC 4.2.1.45). Catalysed by CDP-glucose 4,6-dehydratase: PM3016_4477.
3. CDP-4-dehydro-6-deoxy-D-glucose => CDP-4-dehydro-3,6-dideoxy-D-glucose. Reaction R03391 or R03392. No gene is listed for this step.
4. CDP-4-dehydro-3,6-dideoxy-D-glucose => CDP-abequose. Reaction R08711. No gene is listed for this step.

## Further reactions
UDP-glucose => UDP-glucuronate. UDP-glucose + H2O + 2 NAD+ <=> UDP-glucuronate + 2 NADH + 2 H+ (R00286, EC 1.1.1.22). Catalysed by UDPglucose 6-dehydrogenase: PM3016_6347, PM3016_846.
D-glycero-beta-D-manno-Heptose 1,7-bisphosphate => D-glycero-beta-D-manno-Heptose 1-phosphate. D-glycero-beta-D-manno-Heptose 1,7-bisphosphate + H2O <=> D-glycero-beta-D-manno-Heptose 1-phosphate + Orthophosphate (R05647, EC 3.1.3.82). Catalysed by D-glycero-D-manno-heptose 1,7-bisphosphate phosphatase: PM3016_6231.
D-glycero-alpha-D-manno-Heptose 1,7-bisphosphate => D-glycero-alpha-D-manno-Heptose 1-phosphate. D-glycero-alpha-D-manno-Heptose 1,7-bisphosphate + H2O <=> D-glycero-alpha-D-manno-Heptose 1-phosphate + Orthophosphate (R09771, EC 3.1.3.83). Catalysed by D-glycero-D-manno-heptose 1,7-bisphosphate phosphatase: PM3016_6231.
GDP-4-dehydro-6-deoxy-D-mannose => GDP-L-fucose. GDP-L-fucose + NADP+ <=> GDP-4-dehydro-6-deoxy-D-mannose + NADPH + H+ (R05692, EC 1.1.1.271). Catalysed by GDP-L-fucose synthase: PM3016_6362.
UDP-N-acetyl-alpha-D-glucosamine <=> UDP-N-acetyl-D-mannosamine (R00420, EC 5.1.3.14). Catalysed by UDP-N-acetylglucosamine 2-epimerase (non-hydrolysing): PM3016_43.
D-Glucose 1-phosphate <=> UDP-glucose. UTP + D-Glucose 1-phosphate <=> Diphosphate + UDP-glucose (R00289, EC 2.7.7.9). Catalysed by UTP--glucose-1-phosphate uridylyltransferase: PM3016_5262, PM3016_6352, PM3016_6363, PM3016_835.
N-Acetyl-alpha-D-glucosamine 1-phosphate => UDP-N-acetyl-alpha-D-glucosamine. UTP + N-Acetyl-alpha-D-glucosamine 1-phosphate <=> Diphosphate + UDP-N-acetyl-alpha-D-glucosamine (R00416, EC 2.7.7.23). Catalysed by bifunctional UDP-N-acetylglucosamine pyrophosphorylase / glucosamine-1-phosphate N-acetyltransferase: PM3016_7143.

## Modules complete in this genome
dTDP-L-Rha biosynthesis, Glc-1P => dTDP-L-Rha (M00793)
GDP-L-Fuc biosynthesis, GDP-Man => GDP-L-Fuc (M01016)
GDP-D-Rha4N biosynthesis, Fru-6P => GDP-D-Rha4N (M01006)
GDP-D-Rha biosynthesis, GDP-Man => GDP-D-Rha (M01018)
